Path2Models BMID000000140617: Dioxin degradation
Organism: Mycoplasma bovis (strain Hubei-1)
1 reaction.
The model assigns no subsystems; reactions are grouped by the KEGG pathway of their KEGG reaction, so a group may be only a fragment of its pathway. Arrows are two-way because the pipeline did not curate directions.

1. acetaldehyde:NAD+ oxidoreductase (CoA-acetylating) (MNXR353_i), EC 1.2.1.10
   H(+) + NADH(2-) + acetyl-CoA(4-) ⇌ CoA + acetaldehyde + NAD(+)  (intracellular)